One subsystem of AGORA2 Salmonella enterica subsp enterica serovar Enteritidis str CDC 2010K 1441, a genome-scale metabolic model of Salmonella enterica subsp enterica serovar Enteritidis str CDC 2010K 1441, version 2.01: 12 reactions and 11 genes.

1. 3-methyl-2-oxobutanoate hydroxymethyltransferase, EC 2.1.2.11
   3-methyl-2-oxobutanoate + H2O + 5,10-Methylenetetrahydrofolate → 2-Dehydropantoate + 5,6,7,8-Tetrahydrofolate  (cytosol)
   Genes: 882878.3.1386.peg

2. 2-dehydropantoate 2-reductase, EC 1.1.1.169
   2-Dehydropantoate + H+ + NADPH → NADP+ + (R)-Pantoate  (cytosol)
   Genes: 882878.3.138.peg or 882878.3.1792.peg

3. pantothenate synthase, EC 6.3.2.1
   beta-alanine + ATP + (R)-Pantoate → AMP + H+ + (R)-Pantothenate + Diphosphate  (cytosol)
   Genes: 882878.3.1385.peg

4. Pantothenate Kinase, EC 2.7.1.33
   ATP + (R)-Pantothenate → D-4-Phosphopantothenate + ADP + H+  (cytosol)
   Genes: 882878.3.1461_7.peg

5. Phosphopantothenate-Cysteine Ligase, EC 6.3.2.-, 6.3.2.5
   D-4-Phosphopantothenate + ATP + L-cysteine → N-((R)-4-Phosphopantothenoyl)-L-cysteine + AMP + H+ + Diphosphate  (cytosol)
   Genes: SEEE1441_RS26365

6. Phosphopantothenoylcysteine Decarboxylase, EC 4.1.1.36
   N-((R)-4-Phosphopantothenoyl)-L-cysteine + H+ → CO2 + Pantetheine 4-phosphate  (cytosol)
   Genes: 882878.3.515.peg

7. Phosphopantetheine Adenylyltransferase (Ec 2.7.7.3)
   ATP + H+ + Pantetheine 4-phosphate → Dephospho-CoA + Diphosphate  (cytosol)
   Genes: 882878.3.510_15.peg

8. Dephospho Coenzyme A Kinase, EC 2.7.1.24
   ATP + Dephospho-CoA → ADP + CoA + H+  (cytosol)
   Genes: 882878.3.1339_12.peg

9. ATP:Pantothenate 4-Phosphotransferase, EC 2.7.1.33
   ATP + pantetheine ⇌ ADP + H+ + Pantetheine 4-phosphate  (cytosol)
   Genes: 882878.3.1461_7.peg

10. (R)-4-Phosphopantothenate:L-Cysteine Ligase Ec:6.3.2.5
   D-4-Phosphopantothenate + CTP + L-cysteine → N-((R)-4-Phosphopantothenoyl)-L-cysteine + CMP + H+ + Diphosphate  (cytosol)
   Genes: 882878.3.515.peg

11. acyl-carrier protein synthase, EC 2.7.8.7
   apoprotein + CoA → acyl carrier protein + H+ + adenosine 3,5-bismonophosphate(4-)  (cytosol)
   Genes: SEEE1441_RS24635

12. [acyl-carrier-protein] phosphodiesterase, EC 3.1.4.14
   acyl carrier protein + H2O → apoprotein + H+ + Pantetheine 4-phosphate  (cytosol)
   Genes: SEEE1441_RS32235

Genes: SEEE1441_RS24635, SEEE1441_RS32235, 882878.3.1339_12.peg, 882878.3.138.peg, 882878.3.1792.peg, 882878.3.1386.peg, 882878.3.1385.peg, 882878.3.1461_7.peg, 882878.3.515.peg, SEEE1441_RS26365, 882878.3.510_15.peg

Subsystem: CoA synthesis